P3_B3 (Mvgnu/glyclact): Glyoxylate Metabolism
Organism: an organism or community that the file does not name
4 reactions and 4 genes.
The model file names no subsystems; reactions are grouped by the subsystem or pathway that their identifiers have in BiGG, VMH, KEGG or MetaCyc, so a group may be only a fragment of its pathway.

1. Dehydroglycine Hydratase
   Dehydroglycine + H2O + H+ => Glyoxylate + Ammonium  (cytosol)
   Genes: none (spontaneous)

2. Glycolate dehydrogenase (NAD), EC 1.1.1.26, 1.1.1.29, 1.1.1.79
   Glyoxylate + H+ + Nicotinamide adenine dinucleotide - reduced => Glycolate + Nicotinamide adenine dinucleotide  (cytosol)
   Genes: KONNABIK_02301 or KONNABIK_04302
   Rhea 18229, 18230; KEGG R00717; MetaNetX MNXR100331

3. Glycolate dehydrogenase (NADP), EC 1.1.1.79
   Glyoxylate + H+ + Nicotinamide adenine dinucleotide phosphate - reduced => Glycolate + Nicotinamide adenine dinucleotide phosphate  (cytosol)
   Genes: KONNABIK_02301 or KONNABIK_04302
   Rhea 10992, 10993; KEGG R00465; MetaNetX MNXR100332

4. Glycerate kinase, EC 2.7.1.31
   ATP + (R)-Glycerate => 3-Phospho-D-glycerate + ADP + H+  (cytosol)
   Genes: KONNABIK_01887 or KONNABIK_02416
   Rhea 23516, 23517; KEGG R01514; MetaNetX MNXR100328

Genes: KONNABIK_01887, KONNABIK_02416, KONNABIK_02301, KONNABIK_04302